N-glycan biosynthesis in Saccharomyces cerevisiae S288C
Subsystem of Model Exported from COBRA Toolbox (hongzhonglu/yeast_GEM_multi_omics_analysis), a genome-scale metabolic model of Saccharomyces cerevisiae S288C. It holds 17 reactions and 24 genes.

reaction | equation | compartment | EC | gene rule | PMID
r_0192: alpha 1,2-mannosyltransferase | beta-D-mannosyldiacetylchitobiosyldiphosphodolichol + GDP-alpha-D-mannose + H+ -> alpha-D-mannosyl-beta-D-mannosyldiacetylchitobiosyldiphosphodolichol + GDP | cytoplasm | - | KTR4 or KTR3 or KRE2 or YUR1 or KTR2 or KTR5 or KTR1 or KTR6 | -
r_0228: beta-1,4 mannosyltransferase | GDP-alpha-D-mannose + N,N'-diacetylchitobiosyldiphosphodolichol -> beta-D-mannosyldiacetylchitobiosyldiphosphodolichol + GDP + H+ | cytoplasm | - | ALG1 | -
r_0361: dolichyl-phosphate D-mannosyltransferase | dolichyl phosphate + GDP-alpha-D-mannose -> dolichyl D-mannosyl phosphate + GDP + H+ | cytoplasm | - | DPM1 | -
r_0362: dolichyl-phosphate-mannose--protein mannosyltransferase | dolichyl D-mannosyl phosphate -> dolichyl phosphate + mannan | cytoplasm | - | (PMT2 and PMT1) or PMT5 or PMT4 or PMT3 | -
r_4170: UDP-N-acetyl-D-glucosamine:dolichyl-phosphate N-acetyl-D-glucosamine phosphotransferase | dolichyl phosphate + UDP-N-acetyl-alpha-D-glucosamine <-> N-Acetyl-D-glucosaminyldiphosphodolichol + UMP | cytoplasm | - | ALG7 | -
r_4313: Alpha-1,2-mannosyltransferase ALG9 (EC 2.4.1.259) (EC 2.4.1.261) (Asparagine-linked glycosylation protein 9) (Dol-P-Man:Man(6)GlcNAc(2)-PP-Dol alpha-1,2-mannosyltransferase) (Dol-P-Man:Man(8)GlcNAc(2)-PP-Dol alpha-1,2-mannosyltransferase) | dolichyl D-mannosyl phosphate + G10595 <-> dolichyl phosphate + G10596 | cytoplasm | - | ALG9 | -
r_4314: Alpha-1,2-mannosyltransferase ALG9 (EC 2.4.1.259) (EC 2.4.1.261) (Asparagine-linked glycosylation protein 9) (Dol-P-Man:Man(6)GlcNAc(2)-PP-Dol alpha-1,2-mannosyltransferase) (Dol-P-Man:Man(8)GlcNAc(2)-PP-Dol alpha-1,2-mannosyltransferase) | dolichyl D-mannosyl phosphate + G10597 <-> dolichyl phosphate + G00007 | cytoplasm | - | ALG9 | -
r_4316: Dol-P-Man:Man(7)GlcNAc(2)-PP-Dol alpha-1,6-mannosyltransferase (EC 2.4.1.260) (Asparagine-linked glycosylation protein 12) (Dolichyl-P-Man:Man(7)GlcNAc(2)-PP-dolichyl-alpha-1,6-mannosyltransferase) (Extracellular mutant protein 39) (Mannosyltransferase ALG12) | dolichyl D-mannosyl phosphate + G10596 <-> dolichyl phosphate + G10597 | cytoplasm | - | ALG12 | -
r_4320: dolichyl beta-D-glucosyl phosphate:D-Man-alpha-(1->2)-D-Man-alpha-(1->2)-D-Man-alpha-(1->3)-[D-Man-alpha-(1->2)-D-Man-alpha-(1->3)-[D-Man-alpha-(1->2)-D-Man-alpha-(1->6)]-D-Man-alpha-(1->6)]-D-Man-beta-(1->4)-D-GlcNAc-beta-(1->4)-D-GlcNAc-diphosphodolichol alpha-1,3-glucosyltransferase | H+ + Dolichyl beta-D-glucosyl phosphate + G00007 <-> dolichyl phosphate + G10598 | cytoplasm | - | ALG6 | -
r_4241: Mannosyl-oligosaccharide glucosidase (EC 3.2.1.106) (Processing A-glucosidase I) (Glucosidase I) | H2O + G00009 <-> G00171 + D-glucose | cytoplasm | - | CWH41 | -
r_4165: Glucosidase 2 subunit alpha (EC 3.2.1.84) (Alpha-glucosidase II subunit alpha) (Glucosidase II subunit alpha) (Reversal of TOR2 lethality protein 2) | H2O + G00171 <-> D-glucose + G00010 | cytoplasm | - | ROT2 | -
r_4166: Glucosidase 2 subunit alpha (EC 3.2.1.84) (Alpha-glucosidase II subunit alpha) (Glucosidase II subunit alpha) (Reversal of TOR2 lethality protein 2) | H2O + G00010 <-> D-glucose + G00011 | cytoplasm | - | ROT2 | -
r_4242: Initiation-specific alpha-1,6-mannosyltransferase (EC 2.4.1.232) (Outer chain elongation protein 1) | GDP-alpha-D-mannose + G10694 <-> H+ + GDP + G01813 | cytoplasm | - | OCH1 | -
r_4243: Alpha-1,3/1,6-mannosyltransferase ALG2 (EC 2.4.1.132) (EC 2.4.1.257) (Asparagine-linked glycosylation protein 2) (GDP-Man:Man(1)GlcNAc(2)-PP-Dol alpha-1,3-mannosyltransferase) (GDP-Man:Man(1)GlcNAc(2)-PP-dolichol mannosyltransferase) (GDP-Man:Man(2)GlcNAc(2)-PP-Dol alpha-1,6-mannosyltransferase) | GDP-alpha-D-mannose + G00003 <-> H+ + GDP + G00004 | cytoplasm | - | ALG2 | -
r_4244: GDP-D-mannose:D-Man-alpha-(1->3)-D-Man-beta-(1->4)-D-GlcNAc-beta-(1->4)-D-GlcNAc-diphosphodolichol alpha-6-mannosyltransferase | GDP-alpha-D-mannose + G00004 <-> H+ + GDP + G00005 | cytoplasm | - | ALG2 | -
r_4310: GDP-mannose:glycolipid 1,2-alpha-D-mannosyltransferase | 2 GDP-alpha-D-mannose + G00005 <-> 2 H+ + 2 GDP + G10526 | cytoplasm | - | ALG11 | -
r_4311: GDP-mannose:glycolipid 1,2-alpha-D-mannosyltransferase | 2 GDP-alpha-D-mannose + G10526 <-> 2 H+ + 2 GDP + G00006 | cytoplasm | - | ALG11 | -